One subsystem of BL (cumbof/muODE), a genome-scale metabolic model of an organism or community that the file does not name: 6 reactions and 5 genes.

1. L-cystathionine cysteine-lyase (deaminating; 2-oxobutanoate-forming), EC 4.4.1.1
   H2O + Cystathionine → NH3 + 2-Oxobutyrate + L-Cysteine  (cytosol)
   Genes: CP001095_1_1751 or CP001095_1_750 or CP001095_1_759

2. L-Cysteine hydrogen-sulfide-lyase (deaminating; pyruvate-forming), EC 4.4.1.13
   H2O + L-Cysteine → H+ + Pyruvate + NH3 + H2S  (cytosol)
   Genes: CP001095_1_1751 or CP001095_1_2385 or CP001095_1_651 or CP001095_1_750 or CP001095_1_759

3. L-Cystine L-Cysteine-lyase (deaminating), EC 4.4.1.13
   H2O + L-Cystine ⇌ Pyruvate + NH3 + Thiocysteine  (cytosol)
   Genes: CP001095_1_1751 or CP001095_1_2385 or CP001095_1_651 or CP001095_1_750 or CP001095_1_759

4. Selenomethionine methanethiol-lyase (deaminating), EC 4.4.1.1
   H2O + Selenomethionine ⇌ NH3 + 2-Oxobutyrate + Methaneselenol  (cytosol)
   Genes: CP001095_1_1751 or CP001095_1_750 or CP001095_1_759

5. Selenocystathionine Lysteine-lyase (deaminating), EC 4.4.1.1
   H2O + Selenocystathionine ⇌ NH3 + 2-Oxobutyrate + Selenocysteine  (cytosol)
   Genes: CP001095_1_1751 or CP001095_1_750 or CP001095_1_759

6. 2-Aminobut-2-enoate aminohydrolase (spontaneous), EC 4.4.1.1
   H2O + 2-Aminobut-2-enoate → NH3 + 2-Oxobutyrate  (cytosol)
   Genes: CP001095_1_1751 or CP001095_1_750 or CP001095_1_759

Genes: CP001095_1_1751, CP001095_1_2385, CP001095_1_651, CP001095_1_750, CP001095_1_759

Subsystem: L-cysteine biosynthesis III (from L-homocysteine)